One subsystem of 2702.153 (emmamglass/Gardnerella_Pangenome), a genome-scale metabolic model of Gardnerella vaginalis: 13 reactions and 16 genes.
The model file names no subsystems; reactions are grouped by the subsystem or pathway that their identifiers have in BiGG, VMH, KEGG or MetaCyc, so a group may be only a fragment of its pathway.
Identifiers like falb:HYN59_12215 are KEGG genes, often of other species, which seem to stand in for this genome's matching genes.

1. maltose glucohydrolase, EC 3.2.1.20
   Maltose + H2O <=> 2 ALPHA-D-GLUCOSE  (cytosol)
   Genes: falb:HYN59_12215

2. R06088, EC 3.2.1.20, 3.2.1.26, 3.2.1.48
   H2O + Sucrose <=> FRUCTOSE + ALPHA-D-GLUCOSE  (cytosol)
   Genes: falb:HYN59_12215

3. Isomaltose 6-alpha-D-glucanohydrolase, EC 3.2.1.10
   Brachiose + H2O <=> beta-D-Glucose + ALPHA-D-GLUCOSE  (cytosol)
   Genes: gva:HMPREF0424_1332

4. Cellobiose Glucohydrolase, EC 3.2.1.21
   CELB + H2O <=> 2 beta-D-Glucose  (cytosol)
   Genes: now:GBF35_11770

5. Hexokinase, EC 2.7.1.1, 2.7.1.4
   ATP + FRUCTOSE <=> ADP + H+ + 6-O-phosphonato-beta-D-fructofuranose  (cytosol)
   Genes: gvh:HMPREF9231_0350

6. D-Glucoside glucohydrolase, EC 3.2.1.21
   D-Glucoside + H2O <=> ROH + D-Glucose  (cytosol)
   Genes: now:GBF35_11770

7. Glycoside Hydrolase Family 77 Protein, Located In Cytosol, EC 2.4.1.25
   Maltose <=> D-Glucose + Amylose  (cytosol)
   Genes: gvg:HMPREF0421_20237 or gvg:HMPREF0421_21288 or gva:HMPREF0424_1299

8. 1,4-alpha-D-Glucan:orthophosphate alpha-D-glucosyltransferase, EC 2.4.1.1
   Glucose-1-phosphate + Amylose <=> Starch + Phosphate  (cytosol)
   Genes: gvg:HMPREF0421_20150 or gva:HMPREF0424_1298 or gvg:HMPREF0421_20237 or gvg:HMPREF0421_21288 or gva:HMPREF0424_0023 or gva:HMPREF0424_1299 or gva:HMPREF0424_0610 or gvg:HMPREF0421_21227

9. R09995
   H2O + Starch <=> TRHL  (cytosol)
   Genes: gvg:HMPREF0421_20568

10. Maltose alpha-D-glucosylmutase, EC 5.4.99.16
   Maltose <=> TRHL  (cytosol)
   Genes: gva:HMPREF0424_1294

11. 1,4-alpha-D-glucan glucohydrolase, EC 3.2.1.21, 3.2.1.3
   H2O => beta-D-Glucose  (cytosol)
   Genes: now:GBF35_11770

12. beta-D-Glucose 1-phosphate 1,6-phosphomutase, EC 5.4.2.6
   beta-D-Glucose 1-phosphate <=> beta-D-Glucose 6-phosphate  (cytosol)
   Genes: aarg:Aargi30884_05980

13. D-xylose xylohydrolase, EC 3.2.1.37
   H2O => beta-D-Xylose  (cytosol)
   Genes: hol:HORIV_58920

Subsystem: Starch and sucrose metabolism